# Cardiolipin Biosynthesis CL(14:0/14:1(11Z)/18:0/26:1(11Z)) (SMP0007551, PW008409)

Organism: Saccharomyces cerevisiae
Category: Metabolic

## Summary
The biosynthesis of cardiolipin (CL) begins in the endoplasmic reticulum. Glycerone phosphate interacts with an NADPH resulting in the release of NADP and glycerol 3-phosphate. Glycerol 3-phosphate reacts with glycerol-3-phosphate O-acyltransferase resulting in the release of 1-acyl-sn-glycerol 3-phosphate (lysophosphatidic acid or LysoPA). The resulting compound reacts with an acyl-CoA via lysophosphatidate acyltransferase, resulting in the release of a phosphatidic acid (PA or 1,2-diacyl-sn-glycerol 3-phosphate). Phosphatidic acid is transported to the mitochondrial outer membrane. Once in, it gets transported into the mitochondrial inner membrane. The phosphatidic acid reacts with cytidine triphosphate through a phosphatidate cytidyltransferase resulting in the release of a CDP-diacylglycerol (CDP-DG). The resulting compound reacts with a glycerol 3-phosphate through a CDP-diacylglycerol-glycerol-3-phosphate 3-phosphatidyltransferase resulting in the release of cytidine monophosphate and phosphatidylglycerophosphate (PGP). PGP reacts with phosphatidylglycerophosphatase GEP4 resulting in the release of phosphatidylglycerol (PG). PG reacts with a CDP-DG through a cardiolipin synthase resulting in the release of CL and cytidine monophosphate. Cardiolipin remodelling begins with the removal of an acyl chain to form 1-monolysocardiolipin (1-MLCL) via the lipase Cld1p. This is followed by the enzyme Taz1p transferring an acyl chain from a phospholipid (e.g. phosphatidylcholine) to reform cardiolipin.

## Proteins
Glycerol-3-phosphate O-acyltransferase 2 (GPT2, P36148); Glycerol-3-phosphate O-acyltransferase 1 (SCT1, P32784); acyl-CoA:lyso-phospholipid acyltransferase (ALE1, Q08548); Probable 1-acyl-sn-glycerol-3-phosphate acyltransferase (SLC1, P33333); Lipase 4 (TGL4, P36165); Lysophosphatidic acid:oleoyl-CoA acyltransferase 1 (LOA1, Q06508); Lipase 5 (TGL5, Q12043); CDP-diacylglycerol--glycerol-3-phosphate 3-phosphatidyltransferase (PGS1, P25578); Phosphatidate cytidylyltransferase, mitochondrial (TAM41, P53230); Phosphatidylglycerophosphatase GEP4, mitochondrial (GEP4, P38812); Protein UPS1, mitochondrial (UPS1, Q05776); Mitochondrial distribution and morphology protein 34 (MDM34, P53083); Phosphatidate cytidylyltransferase (CDS1, P38221); Mitochondrial distribution and morphology protein 35 (MDM35, O60200); Maintenance of mitochondrial morphology protein 1 (MMM1, P41800); Mitochondrial distribution and morphology protein 10 (MDM10, P18409); Mitochondrial distribution and morphology protein 12 (MDM12, Q92328); Cardiolipin synthase (CMP-forming) (CRD1, Q07560); lipase Cldp1 (CENPK1137D_3078, N1P9W4); transacylase Taz1p (CENPK1137D_1833, N1NWI7)

## Metabolites
(2E)-Hexadecenoyl-CoA; 1-MLCL(0:0/16:0/16:0/16:0); 1-palmitoylglycerol 3-phosphate; 2-MLCL(16:0/16:0/16:0/0:0); CDP-DG(14:0/14:1(11Z)); CDP-DG(18:0/26:1(11Z)); CL(14:0/14:1(11Z)/18:0/26:1(11Z)); Coenzyme A; Cytidine monophosphate; Cytidine triphosphate; Glycerol 3-phosphate; Glycerone phosphate; Hydrogen Ion; NADP; NADPH; PA(14:0/14:1(11Z)); PG(16:0/16:0); PGP(16:0/16:0); Palmityl-CoA; Phosphate; Pyrophosphate; Water

## Reactions and transport
1. Hydrogen Ion + Glycerone phosphate + NADPH => NADP + Glycerol 3-phosphate
2. (2E)-Hexadecenoyl-CoA + Glycerol 3-phosphate => Coenzyme A + 1-palmitoylglycerol 3-phosphate; catalysed by Glycerol-3-phosphate O-acyltransferase (GPT2, SCT1)
3. Palmityl-CoA + 1-palmitoylglycerol 3-phosphate => Coenzyme A + PA(14:0/14:1(11Z)); catalysed by oleoyl-CoA: lysophosphatidate acyltransferase (LOA1, ALE1, TGL4, SLC1, TGL5)
4. Transport: PA(14:0/14:1(11Z)) [Mitochondrial Outer Membrane] => PA(14:0/14:1(11Z)) [Inner Membrane]; transporter: Ups1/Mdm35p heterodimer (UPS1, MDM35)
5. Transport: PA(14:0/14:1(11Z)) [Endoplasmic Reticulum] => PA(14:0/14:1(11Z)) [Mitochondrial Outer Membrane]; transporter: ERMES COMPLEX (MMM1, MDM12, MDM10, MDM34)
6. PA(14:0/14:1(11Z)) + Cytidine triphosphate + Hydrogen Ion => CDP-DG(14:0/14:1(11Z)) + Pyrophosphate; catalysed by Phosphatidate cytidylyltransferase (CDS1, TAM41); EC 2.7.7.41
7. CDP-DG(14:0/14:1(11Z)) + Glycerol 3-phosphate => Cytidine monophosphate + PGP(16:0/16:0) + Hydrogen Ion; catalysed by CDP-diacylglycerol--glycerol-3-phosphate 3-phosphatidyltransferase (PGS1); EC 2.7.8.5
8. Water + PGP(16:0/16:0) => PG(16:0/16:0) + Phosphate; catalysed by Phosphatidylglycerophosphatase GEP4, mitochondrial (GEP4); EC 3.1.3.27
9. PG(16:0/16:0) + CDP-DG(18:0/26:1(11Z)) => Cytidine monophosphate + Hydrogen Ion + CL(14:0/14:1(11Z)/18:0/26:1(11Z)); catalysed by Cardiolipin synthase (CMP-forming) (CRD1); EC 2.7.8.41
10. CL(14:0/14:1(11Z)/18:0/26:1(11Z)) => CL(14:0/14:1(11Z)/18:0/26:1(11Z)) (the change is not specified)
11. CL(14:0/14:1(11Z)/18:0/26:1(11Z)) => 1-MLCL(0:0/16:0/16:0/16:0); catalysed by lipase Cldp1 (CENPK1137D_3078)
12. 1-MLCL(0:0/16:0/16:0/16:0) => 2-MLCL(16:0/16:0/16:0/0:0)
13. 2-MLCL(16:0/16:0/16:0/0:0) => 2-MLCL(16:0/16:0/16:0/0:0) (the change is not specified)
14. 2-MLCL(16:0/16:0/16:0/0:0) => CL(14:0/14:1(11Z)/18:0/26:1(11Z)); catalysed by transacylase Taz1p (CENPK1137D_1833)